AGORA2 Escherichia coli MS 145 7: Valine, leucine, and isoleucine metabolism
Organism: Escherichia coli MS 145 7
33 reactions and 39 genes.

reaction | equation | compartment | EC | gene rule | PMID
acyl-CoA dehydrogenase (Isobutiryl-CoA) | 2 isobutyryl-CoA(4-) + O2 -> 2 2-Methylprop-2-enoyl-CoA + 2 H2O | cytosol | 1.3.8.1 | HMPREF9348_RS02175 | -
L-2-aminohexanedioate:L-cysteine:L-valine ligase (AMP-forming, valine-inverting) | L-2-aminoadipate(1-) + 3 ATP + L-cysteine + H2O + L-valine <-> 3 AMP + delta(L-2-Aminoadipyl)-L-cysteinyl-D-valine + 3 H+ + 3 Diphosphate | cytosol | - | WP_000593284.1 | -
(2S)-alpha-Leucine 2,3-aminomutase | L-leucine <-> (3R)-beta-Leucine | cytosol | - | HMPREF9348_RS23045 | -
dihydroxy-acid dehydratase (2,3-dihydroxy-3-methylbutanoate) | (R)-2,3-Dihydroxy-3-methylbutanoate -> 3-methyl-2-oxobutanoate + H2O | cytosol | 4.2.1.9 | 679204.3.3411.peg or 679204.3.5129.peg | -
3-methyl-2-oxobutanoate synthase | 3-Carboxy-3-hydroxy-4-methylpentanoate + CoA + H+ <-> 3-methyl-2-oxobutanoate + Acetyl-CoA + H2O | cytosol | 2.3.3.13, 4.1.3.12 | 679204.3.3189.peg or 679204.3.3190.peg | -
Valine Transaminase | 2-Oxoglutarate + L-valine <-> 3-methyl-2-oxobutanoate + L-glutamate | cytosol | 2.6.1.42, 2.6.1.6 | 679204.3.3412_18.peg | -
Valine-pyruvate aminotransferase, reversible | Pyruvate + L-valine <-> 3-methyl-2-oxobutanoate + L-alanine | cytosol | 2.6.1.66 | 679204.3.4638.peg | -
Isoleucine Transaminase | 2-Oxoglutarate + L-isoleucine <-> 3-methyl-2-oxopentanoate + L-glutamate | cytosol | 2.6.1.42 | 679204.3.3412_18.peg | -
2-oxoisovalerate dehydrogenase (acylating; 3-methyl-2-oxopentanoate) | 3-methyl-2-oxopentanoate + CoA + NAD+ -> 2-methylbutanoyl-CoA(4-) + CO2 + NADH | cytosol | 1.2.1.25 | - | -
(S)-2-methylbutanoyl-CoA:oxygen 2,3-oxidoreductase | 2 2-methylbutanoyl-CoA(4-) + O2 -> 2 2-methylcrotonoyl-CoA(4-) + 2 H2O | cytosol | 1.3.8.1 | HMPREF9348_RS02175 | -
Leucine Transaminase | 2-Oxoglutarate + L-leucine <-> 4-methyl-2-oxopentanoate + L-glutamate | cytosol | 2.6.1.42, 2.6.1.6, 2.6.1.67 | 679204.3.3412_18.peg | -
2-oxoisovalerate dehydrogenase (acylating; 4-methyl-2-oxopentaoate) | 4-methyl-2-oxopentanoate + CoA + NAD+ <-> CO2 + Isovaleryl-CoA + NADH | cytosol | 1.2.1.25 | - | -
3 hydroxyisobutyrate dehydrogenase | 3-hydroxy-2-methylpropanoate + NAD+ -> 2-methyl-3-oxopropanoate + H+ + NADH | cytosol | 1.1.1.31 | HMPREF9348_RS06890 or HMPREF9348_RS09420 | -
(2R,3S)-3-methylmalate:NAD+ oxidoreductase | D-erythro-3-Methylmalate + NAD+ -> 2-Oxobutanoate + CO2 + NADH | cytosol | - | 679204.3.3188.peg | -
(S)-2-Aceto-2-hydroxybutanoate pyruvate-lyase (carboxylating) | 2-Oxobutanoate + Hydroxy ethyl Thiamin diphosphate <-> (S)-2-Aceto-2-hydroxybutanoate + Thiamine diphosphate | cytosol | 2.2.1.6 | 679204.3.2916_6.peg or 679204.3.2917_7.peg or 679204.3.3195_6.peg or 679204.3.3196_7.peg or 679204.3.3413_7.peg or 679204.3.3414_6.peg | -
(S)-2-Aceto-2-hydroxybutanoate isomerase | (S)-2-Aceto-2-hydroxybutanoate <-> (R)-3-Hydroxy-3-methyl-2-oxopentanoate | cytosol | 1.1.1.86, 5.4.99.3 | (HMPREF9348_RS09055 or WP_001296985.1) or (HMPREF9348_RS09055 or WP_001296985.1) | -
(R)-2,3-Dihydroxy-3-methylpentanoate:NADP+ oxidoreductase | (R)-2,3-Dihydroxy-3-methylpentanoate + NADP+ <-> (R)-3-Hydroxy-3-methyl-2-oxopentanoate + H+ + NADPH | cytosol | 1.1.1.86 | (HMPREF9348_RS09055 or WP_001296985.1) or (WP_001296985.1 or HMPREF9348_RS09055) | -
ketol-acid reductoisomerase (2-Acetolactate) | (S)-2-Aceto-2-hydroxybutanoate + H+ + NADPH <-> (R)-2,3-Dihydroxy-3-methylpentanoate + NADP+ | cytosol | 1.1.1.86 | 679204.3.3408.peg | -
Dihydroxy-acid dehydratase (2,3-dihydroxy-3-methylpentanoate) | (R)-2,3-Dihydroxy-3-methylpentanoate -> 3-methyl-2-oxopentanoate + H2O | cytosol | 4.2.1.9 | 679204.3.3411.peg or 679204.3.5129.peg | -
pyruvatethiamin diphosphate acetaldehydetransferase | H+ + Pyruvate + Thiamine diphosphate -> CO2 + Hydroxy ethyl Thiamin diphosphate | cytosol | 2.2.1.6 | ((HMPREF9348_RS10040 or HMPREF9348_RS09025 or HMPREF9348_RS11290) and (HMPREF9348_RS09030 or WP_001252744.1 or HMPREF9348_RS11285 or HMPREF9348_RS10035)) or (HMPREF9348_RS09875 or WP_000003820.1) or WP_000168480.1 | -
2-Acetolactate pyruvate-lyase (carboxylating) | (S)-2-Acetolactate + Thiamine diphosphate <-> Hydroxy ethyl Thiamin diphosphate + Pyruvate | cytosol | 2.2.1.6 | 679204.3.2916_6.peg or 679204.3.2917_7.peg or 679204.3.3195_6.peg or 679204.3.3196_7.peg or 679204.3.3413_7.peg or 679204.3.3414_6.peg | -
acetolactate synthase | H+ + 2 Pyruvate -> (S)-2-Acetolactate + CO2 | cytosol | 2.2.1.6 | WP_000168480.1 | -
(S)-2-Acetolactate isomerase | (S)-2-Acetolactate <-> 2-Oxo-3-hydroxyisovalerate | cytosol | 5.4.99.3, 1.1.1.86 | 679204.3.3408.peg | -
ketol-acid reductoisomerase (2,3-dihydroxy-3-methylbutanoate) | (R)-2,3-Dihydroxy-3-methylbutanoate + NADP+ <-> 2-Oxo-3-hydroxyisovalerate + H+ + NADPH | cytosol | 1.1.1.86 | 679204.3.3408.peg | -
ketol-acid reductoisomerase (2,3-dihydroxy-3-methylbutanoate) | (R)-2,3-Dihydroxy-3-methylbutanoate + NADP+ <-> (S)-2-Acetolactate + H+ + NADPH | cytosol | 1.1.1.86 | 679204.3.3408.peg | -
Lipoamide synthase | S-Acetyldihydrolipoamide + Thiamine diphosphate -> Hydroxy ethyl Thiamin diphosphate + lipoamide | cytosol | 1.2.4.1 | WP_000003820.1 or HMPREF9348_RS09875 | -
3-isopropylmalate dehydrogenase (EC 1.1.1.85) | 3-Carboxy-2-hydroxy-4-methylpentanoate + NAD+ <-> 3-Carboxy-4-methyl-2-oxopentanoate + H+ + NADH | cytosol | 1.1.1.85 | 679204.3.3188.peg | -
2-Oxo-4-methyl-3-carboxypentanoate decarboxylation | 3-Carboxy-4-methyl-2-oxopentanoate + H+ -> 4-methyl-2-oxopentanoate + CO2 | cytosol | 1.1.1.85 | - | -
3-isopropylmalate dehydratase | 3-Carboxy-2-hydroxy-4-methylpentanoate <-> 2-Isopropylmaleate + H2O | cytosol | 4.2.1.33 | 679204.3.3186_16.peg or 679204.3.3187_15.peg | -
2-isopropylmalate hydratase | 2-Isopropylmaleate + H2O <-> 3-Carboxy-3-hydroxy-4-methylpentanoate | cytosol | 4.2.1.33 | 679204.3.3186_16.peg or 679204.3.3187_15.peg | -
2-Methylacetyl-CoA thiolase | 2-methylacetoacetyl-CoA(4-) + CoA -> Acetyl-CoA + Propanoyl-CoA | cytosol | 2.3.1.16 | HMPREF9348_RS06885 or WP_000438743.1 or WP_000531954.1 or HMPREF9348_RS09415 | -
Methylmalonyl Coenzyme A Decarboxylase | H+ + (S)-methylmalonyl-CoA(5-) -> CO2 + Propanoyl-CoA | cytosol | 4.1.1.9 | WP_000122080.1 or HMPREF9348_RS19250 | -
(2R,3S)-2-methylmalyl-CoA hydro-lyase (2-methylfumaryl-CoA-forming) | L-erythro-3-Methylmalyl-CoA <-> H2O + H+ + Mesaconyl-CoA | cytosol | - | HMPREF9348_RS06890 or HMPREF9348_RS09420 | -

Genes: HMPREF9348_RS09055, WP_001296985.1, 679204.3.3189.peg, 679204.3.3190.peg, 679204.3.2916_6.peg, 679204.3.2917_7.peg, 679204.3.3195_6.peg, 679204.3.3196_7.peg, 679204.3.3413_7.peg, 679204.3.3414_6.peg, WP_000168480.1, HMPREF9348_RS10040, HMPREF9348_RS09025, HMPREF9348_RS11290, HMPREF9348_RS09030, WP_001252744.1, HMPREF9348_RS11285, HMPREF9348_RS10035, HMPREF9348_RS09875, WP_000003820.1, HMPREF9348_RS02175, WP_000593284.1, 679204.3.3408.peg, HMPREF9348_RS23045, 679204.3.3411.peg, 679204.3.5129.peg, HMPREF9348_RS06890, HMPREF9348_RS09420, 679204.3.3412_18.peg, 679204.3.3188.peg, 679204.3.3186_16.peg, 679204.3.3187_15.peg, HMPREF9348_RS06885, WP_000438743.1, WP_000531954.1, HMPREF9348_RS09415, WP_000122080.1, HMPREF9348_RS19250, 679204.3.4638.peg